One subsystem of iHsaEC21_clean (MSBIDynamics/HMPV-Host-VBOF), a genome-scale metabolic model of an organism or community that the file does not name: 10 reactions and 23 genes.
The model file names no subsystems; reactions are grouped by the subsystem or pathway that their identifiers have in BiGG, VMH, KEGG or MetaCyc, so a group may be only a fragment of its pathway.

1. N-acetyl-glucosamine lysosomal efflux
   N-Acetyl-D-glucosamine [compartment l] => N-acetyl-D-glucosamine [CCO-CYTOSOL]
   MetaNetX MNXR95252

2. N-acetylneuraminate transport into lysososme
   H+ [CCO-CYTOSOL] + N-acetyl-beta-neuraminate [CCO-CYTOSOL] <=> N-Acetylneuraminate [compartment l] + H+ [compartment l]
   Genes: SLC17A5
   Rhea 28990, 28989; MetaNetX MNXR95291

3. V-type ATPase, H+ transporting, lysosomal, EC 3.6.3.14
   ATP [CCO-CYTOSOL] + 3 H+ [CCO-CYTOSOL] + H2O [CCO-CYTOSOL] => ADP [CCO-CYTOSOL] + 4 H+ [compartment l] + Phosphate [CCO-CYTOSOL]
   Genes: ((ATP6V0C and ATP6V0B and ATP6V0D1 and ATP6V0A1 and ATP6V0E1) or (ATP6V0D1 and ATP6V0B and ATP6V0E1 and ATP6V0A2 and ATP6V0C) or (ATP6V0C and ATP6V0B and ATP6V0D1 and TCIRG1 and ATP6V0E1) or (TCIRG1 and ATP6V0E1 and ATP6V0B and ATP6V0D2 and ATP6V0C) or (ATP6V0D2 and ATP6V0C and ATP6V0E1 and ATP6V0A2 and ATP6V0B) or (ATP6V0A4 and ATP6V0C and ATP6V0D2 and ATP6V0B and ATP6V0E1) or (ATP6V0E1 and ATP6V0D1 and ATP6V0B and ATP6V0A4 and ATP6V0C) or (ATP6V0A4 and ATP6V0C and ATP6V0E1 and ATP6V0D1 and ATP6V0B) or (ATP6V0A4 and ATP6V0E1 and ATP6V0D1 and ATP6V0B and ATP6V0C) or (ATP6V0B and ATP6V0E1 and ATP6V0D2 and ATP6V0C and ATP6V0A4) or (ATP6V0C and ATP6V0D2 and ATP6V0B and ATP6V0A4 and ATP6V0E1) or (ATP6V0B and ATP6V0A1 and ATP6V0E1 and ATP6V0C and ATP6V0D2) or (ATP6V0C and TCIRG1 and ATP6V0E1 and ATP6V0B and ATP6V0D1) or (ATP6V0B and ATP6V0E1 and ATP6V0C and TCIRG1 and ATP6V0D2)) and ((ATP6V1H and ATP6V1E2 and ATP6V1A and ATP6V1F and ATP6V1B2 and ATP6V1G3 and ATP6V1C1 and ATP6V1D) or (ATP6V1H and ATP6V1A and ATP6V1B2 and ATP6V1F and ATP6V1E1 and ATP6V1G2 and ATP6V1C1 and ATP6V1D) or (ATP6V1C1 and ATP6V1E1 and ATP6V1F and ATP6V1D and ATP6V1B1 and ATP6V1H and ATP6V1A and ATP6V1G1) or (ATP6V1C1 and ATP6V1F and ATP6V1B2 and ATP6V1D and ATP6V1G3 and ATP6V1A and ATP6V1E2 and ATP6V1H) or (ATP6V1G1 and ATP6V1C2 and ATP6V1H and ATP6V1A and ATP6V1B1 and ATP6V1D and ATP6V1F and ATP6V1E1) or (ATP6V1G1 and ATP6V1H and ATP6V1A and ATP6V1B1 and ATP6V1D and ATP6V1C1 and ATP6V1F and ATP6V1E1) or (ATP6V1H and ATP6V1A and ATP6V1E1 and ATP6V1G2 and ATP6V1B2 and ATP6V1F and ATP6V1C1 and ATP6V1D) or (ATP6V1C1 and ATP6V1D and ATP6V1E1 and ATP6V1B2 and ATP6V1F and ATP6V1G1 and ATP6V1A and ATP6V1H) or (ATP6V1A and ATP6V1H and ATP6V1E1 and ATP6V1G2 and ATP6V1F and ATP6V1B2 and ATP6V1C1 and ATP6V1D) or (ATP6V1A and ATP6V1H and ATP6V1G3 and ATP6V1E2 and ATP6V1F and ATP6V1D and ATP6V1C1 and ATP6V1B1) or (ATP6V1D and ATP6V1G2 and ATP6V1E1 and ATP6V1B2 and ATP6V1F and ATP6V1A and ATP6V1C2 and ATP6V1H) or (ATP6V1F and ATP6V1E1 and ATP6V1G2 and ATP6V1B1 and ATP6V1D and ATP6V1C1 and ATP6V1H and ATP6V1A) or (ATP6V1E2 and ATP6V1H and ATP6V1C2 and ATP6V1A and ATP6V1D and ATP6V1B2 and ATP6V1F and ATP6V1G2) or (ATP6V1G3 and ATP6V1A and ATP6V1H and ATP6V1D and ATP6V1F and ATP6V1B2 and ATP6V1C1 and ATP6V1E1) or (ATP6V1A and ATP6V1H and ATP6V1C2 and ATP6V1E2 and ATP6V1G3 and ATP6V1B2 and ATP6V1F and ATP6V1D) or (ATP6V1G1 and ATP6V1A and ATP6V1H and ATP6V1C2 and ATP6V1D and ATP6V1B1 and ATP6V1E1 and ATP6V1F) or (ATP6V1B1 and ATP6V1D and ATP6V1C1 and ATP6V1F and ATP6V1G2 and ATP6V1H and ATP6V1E2 and ATP6V1A) or (ATP6V1D and ATP6V1E1 and ATP6V1C1 and ATP6V1B2 and ATP6V1G3 and ATP6V1F and ATP6V1H and ATP6V1A) or (ATP6V1E2 and ATP6V1G3 and ATP6V1A and ATP6V1H and ATP6V1F and ATP6V1B2 and ATP6V1D and ATP6V1C1) or (ATP6V1D and ATP6V1G3 and ATP6V1B2 and ATP6V1F and ATP6V1C1 and ATP6V1E2 and ATP6V1A and ATP6V1H) or (ATP6V1E2 and ATP6V1H and ATP6V1A and ATP6V1B2 and ATP6V1F and ATP6V1G2 and ATP6V1C1 and ATP6V1D) or (ATP6V1C2 and ATP6V1G3 and ATP6V1A and ATP6V1H and ATP6V1D and ATP6V1F and ATP6V1B2 and ATP6V1E1) or (ATP6V1B2 and ATP6V1F and ATP6V1D and ATP6V1E2 and ATP6V1C2 and ATP6V1A and ATP6V1H and ATP6V1G3) or (ATP6V1F and ATP6V1G2 and ATP6V1B1 and ATP6V1D and ATP6V1E2 and ATP6V1C2 and ATP6V1H and ATP6V1A) or (ATP6V1B1 and ATP6V1D and ATP6V1F and ATP6V1C1 and ATP6V1H and ATP6V1G2 and ATP6V1E2 and ATP6V1A) or (ATP6V1B1 and ATP6V1C1 and ATP6V1D and ATP6V1G3 and ATP6V1F and ATP6V1E1 and ATP6V1A and ATP6V1H) or (ATP6V1D and ATP6V1B2 and ATP6V1F and ATP6V1E1 and ATP6V1G2 and ATP6V1C2 and ATP6V1H and ATP6V1A) or (ATP6V1E1 and ATP6V1C1 and ATP6V1B2 and ATP6V1F and ATP6V1D and ATP6V1A and ATP6V1H and ATP6V1G1) or (ATP6V1A and ATP6V1H and ATP6V1E2 and ATP6V1G1 and ATP6V1F and ATP6V1C1 and ATP6V1D and ATP6V1B1) or (ATP6V1A and ATP6V1C2 and ATP6V1H and ATP6V1D and ATP6V1E1 and ATP6V1G3 and ATP6V1B2 and ATP6V1F) or (ATP6V1E2 and ATP6V1H and ATP6V1A and ATP6V1F and ATP6V1B2 and ATP6V1G3 and ATP6V1C1 and ATP6V1D) or (ATP6V1D and ATP6V1C1 and ATP6V1B2 and ATP6V1F and ATP6V1E1 and ATP6V1G2 and ATP6V1A and ATP6V1H) or (ATP6V1A and ATP6V1H and ATP6V1E2 and ATP6V1G2 and ATP6V1F and ATP6V1C1 and ATP6V1D and ATP6V1B1) or (ATP6V1C2 and ATP6V1H and ATP6V1A and ATP6V1F and ATP6V1E1 and ATP6V1G2 and ATP6V1B1 and ATP6V1D) or (ATP6V1A and ATP6V1H and ATP6V1E2 and ATP6V1C1 and ATP6V1F and ATP6V1G3 and ATP6V1D and ATP6V1B1) or (ATP6V1A and ATP6V1H and ATP6V1C2 and ATP6V1G2 and ATP6V1E1 and ATP6V1F and ATP6V1D and ATP6V1B1) or (ATP6V1A and ATP6V1H and ATP6V1G2 and ATP6V1E2 and ATP6V1F and ATP6V1D and ATP6V1C1 and ATP6V1B1) or (ATP6V1C1 and ATP6V1B2 and ATP6V1F and ATP6V1D and ATP6V1H and ATP6V1A and ATP6V1G2 and ATP6V1E2) or (ATP6V1A and ATP6V1H and ATP6V1C2 and ATP6V1G2 and ATP6V1E1 and ATP6V1F and ATP6V1B2 and ATP6V1D) or (ATP6V1C2 and ATP6V1H and ATP6V1E2 and ATP6V1A and ATP6V1G3 and ATP6V1B1 and ATP6V1D and ATP6V1F) or (ATP6V1A and ATP6V1E2 and ATP6V1H and ATP6V1F and ATP6V1G3 and ATP6V1C1 and ATP6V1D and ATP6V1B1) or (ATP6V1A and ATP6V1G3 and ATP6V1C2 and ATP6V1E2 and ATP6V1H and ATP6V1D and ATP6V1B1 and ATP6V1F) or (ATP6V1G2 and ATP6V1F and ATP6V1B2 and ATP6V1D and ATP6V1A and ATP6V1H and ATP6V1C2 and ATP6V1E2) or (ATP6V1D and ATP6V1C1 and ATP6V1B2 and ATP6V1F and ATP6V1G2 and ATP6V1E2 and ATP6V1H and ATP6V1A) or (ATP6V1C1 and ATP6V1F and ATP6V1B2 and ATP6V1D and ATP6V1A and ATP6V1G2 and ATP6V1H and ATP6V1E2) or (ATP6V1A and ATP6V1C2 and ATP6V1E2 and ATP6V1H and ATP6V1D and ATP6V1G3 and ATP6V1B2 and ATP6V1F) or (ATP6V1E2 and ATP6V1H and ATP6V1A and ATP6V1G1 and ATP6V1B2 and ATP6V1F and ATP6V1D and ATP6V1C1) or (ATP6V1E1 and ATP6V1F and ATP6V1B2 and ATP6V1G3 and ATP6V1D and ATP6V1A and ATP6V1H and ATP6V1C2) or (ATP6V1E1 and ATP6V1C1 and ATP6V1F and ATP6V1D and ATP6V1B1 and ATP6V1H and ATP6V1A and ATP6V1G2) or (ATP6V1G3 and ATP6V1A and ATP6V1H and ATP6V1E1 and ATP6V1F and ATP6V1C1 and ATP6V1D and ATP6V1B1) or (ATP6V1A and ATP6V1H and ATP6V1G1 and ATP6V1C1 and ATP6V1E1 and ATP6V1F and ATP6V1B2 and ATP6V1D) or (ATP6V1D and ATP6V1C1 and ATP6V1B2 and ATP6V1F and ATP6V1G2 and ATP6V1E2 and ATP6V1H and ATP6V1A) or (ATP6V1E1 and ATP6V1C1 and ATP6V1B2 and ATP6V1F and ATP6V1D and ATP6V1A and ATP6V1G2 and ATP6V1H) or (ATP6V1E1 and ATP6V1F and ATP6V1B2 and ATP6V1C1 and ATP6V1D and ATP6V1A and ATP6V1H and ATP6V1G1) or (ATP6V1F and ATP6V1B2 and ATP6V1G3 and ATP6V1E1 and ATP6V1D and ATP6V1C1 and ATP6V1H and ATP6V1A) or (ATP6V1A and ATP6V1H and ATP6V1D and ATP6V1C1 and ATP6V1E1 and ATP6V1G3 and ATP6V1B2 and ATP6V1F) or (ATP6V1A and ATP6V1H and ATP6V1B1 and ATP6V1D and ATP6V1F and ATP6V1G2 and ATP6V1E1 and ATP6V1C1) or (ATP6V1A and ATP6V1C2 and ATP6V1H and ATP6V1D and ATP6V1E1 and ATP6V1B2 and ATP6V1G3 and ATP6V1F) or (ATP6V1F and ATP6V1C1 and ATP6V1B1 and ATP6V1D and ATP6V1H and ATP6V1E2 and ATP6V1A and ATP6V1G1) or (ATP6V1C1 and ATP6V1G2 and ATP6V1F and ATP6V1B2 and ATP6V1D and ATP6V1H and ATP6V1A and ATP6V1E2) or (ATP6V1D and ATP6V1C1 and ATP6V1B2 and ATP6V1F and ATP6V1G1 and ATP6V1A and ATP6V1H and ATP6V1E2) or (ATP6V1E2 and ATP6V1G3 and ATP6V1H and ATP6V1A and ATP6V1F and ATP6V1C1 and ATP6V1B1 and ATP6V1D) or (ATP6V1G2 and ATP6V1E2 and ATP6V1C2 and ATP6V1H and ATP6V1A and ATP6V1B1 and ATP6V1D and ATP6V1F) or (ATP6V1F and ATP6V1G2 and ATP6V1E1 and ATP6V1C1 and ATP6V1B1 and ATP6V1D and ATP6V1H and ATP6V1A) or (ATP6V1G3 and ATP6V1A and ATP6V1H and ATP6V1E1 and ATP6V1F and ATP6V1C1 and ATP6V1D and ATP6V1B1) or (ATP6V1C1 and ATP6V1D and ATP6V1B2 and ATP6V1F and ATP6V1E2 and ATP6V1G2 and ATP6V1H and ATP6V1A) or (ATP6V1D and ATP6V1C1 and ATP6V1F and ATP6V1B2 and ATP6V1H and ATP6V1E2 and ATP6V1G3 and ATP6V1A) or (ATP6V1F and ATP6V1B2 and ATP6V1C1 and ATP6V1E1 and ATP6V1D and ATP6V1G2 and ATP6V1H and ATP6V1A) or (ATP6V1F and ATP6V1C1 and ATP6V1D and ATP6V1B1 and ATP6V1A and ATP6V1G3 and ATP6V1H and ATP6V1E2) or (ATP6V1H and ATP6V1C2 and ATP6V1A and ATP6V1B1 and ATP6V1D and ATP6V1F and ATP6V1G3 and ATP6V1E1) or (ATP6V1B2 and ATP6V1F and ATP6V1E1 and ATP6V1D and ATP6V1C2 and ATP6V1H and ATP6V1A and ATP6V1G1) or (ATP6V1D and ATP6V1F and ATP6V1B2 and ATP6V1E1 and ATP6V1G1 and ATP6V1H and ATP6V1C2 and ATP6V1A) or (ATP6V1D and ATP6V1B1 and ATP6V1C1 and ATP6V1E1 and ATP6V1F and ATP6V1G3 and ATP6V1H and ATP6V1A) or (ATP6V1D and ATP6V1C1 and ATP6V1B1 and ATP6V1G3 and ATP6V1F and ATP6V1A and ATP6V1H and ATP6V1E2) or (ATP6V1A and ATP6V1C2 and ATP6V1H and ATP6V1G1 and ATP6V1E1 and ATP6V1F and ATP6V1B2 and ATP6V1D) or (ATP6V1F and ATP6V1B1 and ATP6V1C1 and ATP6V1D and ATP6V1E2 and ATP6V1H and ATP6V1A and ATP6V1G1) or (ATP6V1B1 and ATP6V1D and ATP6V1F and ATP6V1C1 and ATP6V1G2 and ATP6V1E2 and ATP6V1A and ATP6V1H) or (ATP6V1D and ATP6V1B2 and ATP6V1F and ATP6V1C1 and ATP6V1E2 and ATP6V1H and ATP6V1A and ATP6V1G3) or (ATP6V1A and ATP6V1G3 and ATP6V1H and ATP6V1D and ATP6V1E1 and ATP6V1C1 and ATP6V1B2 and ATP6V1F) or (ATP6V1A and ATP6V1H and ATP6V1C2 and ATP6V1G2 and ATP6V1E1 and ATP6V1F and ATP6V1D and ATP6V1B1) or (ATP6V1D and ATP6V1B1 and ATP6V1F and ATP6V1G3 and ATP6V1A and ATP6V1H and ATP6V1C2 and ATP6V1E2) or (ATP6V1G1 and ATP6V1H and ATP6V1A and ATP6V1D and ATP6V1C1 and ATP6V1F and ATP6V1B2 and ATP6V1E1) or (ATP6V1G1 and ATP6V1H and ATP6V1A and ATP6V1B1 and ATP6V1D and ATP6V1F and ATP6V1E1 and ATP6V1C1) or (ATP6V1D and ATP6V1C1 and ATP6V1F and ATP6V1B2 and ATP6V1G3 and ATP6V1A and ATP6V1H and ATP6V1E2) or (ATP6V1G3 and ATP6V1F and ATP6V1E1 and ATP6V1C1 and ATP6V1B1 and ATP6V1D and ATP6V1H and ATP6V1A) or (ATP6V1H and ATP6V1A and ATP6V1F and ATP6V1B2 and ATP6V1G2 and ATP6V1E1 and ATP6V1C1 and ATP6V1D) or (ATP6V1E1 and ATP6V1F and ATP6V1D and ATP6V1B1 and ATP6V1G3 and ATP6V1A and ATP6V1C2 and ATP6V1H) or (ATP6V1C1 and ATP6V1D and ATP6V1B1 and ATP6V1F and ATP6V1A and ATP6V1E2 and ATP6V1G2 and ATP6V1H) or (ATP6V1E1 and ATP6V1F and ATP6V1D and ATP6V1B1 and ATP6V1A and ATP6V1H and ATP6V1G2 and ATP6V1C2) or (ATP6V1C2 and ATP6V1H and ATP6V1A and ATP6V1G3 and ATP6V1F and ATP6V1E1 and ATP6V1B1 and ATP6V1D) or (ATP6V1F and ATP6V1E1 and ATP6V1B1 and ATP6V1C1 and ATP6V1D and ATP6V1H and ATP6V1G2 and ATP6V1A) or (ATP6V1E2 and ATP6V1A and ATP6V1H and ATP6V1B1 and ATP6V1D and ATP6V1G3 and ATP6V1F and ATP6V1C1) or (ATP6V1F and ATP6V1E1 and ATP6V1B1 and ATP6V1D and ATP6V1C1 and ATP6V1H and ATP6V1A and ATP6V1G1) or (ATP6V1B1 and ATP6V1D and ATP6V1F and ATP6V1C1 and ATP6V1E1 and ATP6V1H and ATP6V1G3 and ATP6V1A) or (ATP6V1E1 and ATP6V1B2 and ATP6V1F and ATP6V1D and ATP6V1C1 and ATP6V1A and ATP6V1G2 and ATP6V1H) or (ATP6V1A and ATP6V1H and ATP6V1G2 and ATP6V1C1 and ATP6V1D and ATP6V1E1 and ATP6V1B2 and ATP6V1F) or (ATP6V1C1 and ATP6V1B2 and ATP6V1F and ATP6V1D and ATP6V1A and ATP6V1H and ATP6V1E2 and ATP6V1G1) or (ATP6V1H and ATP6V1A and ATP6V1D and ATP6V1F and ATP6V1G3 and ATP6V1B2 and ATP6V1C1 and ATP6V1E1) or (ATP6V1D and ATP6V1E1 and ATP6V1F and ATP6V1B2 and ATP6V1A and ATP6V1G2 and ATP6V1H and ATP6V1C2) or (ATP6V1H and ATP6V1A and ATP6V1G3 and ATP6V1D and ATP6V1B2 and ATP6V1F and ATP6V1E1 and ATP6V1C1) or (ATP6V1A and ATP6V1H and ATP6V1C2 and ATP6V1E2 and ATP6V1F and ATP6V1B2 and ATP6V1G3 and ATP6V1D) or (ATP6V1H and ATP6V1A and ATP6V1C2 and ATP6V1G2 and ATP6V1E1 and ATP6V1F and ATP6V1D and ATP6V1B1) or (ATP6V1G1 and ATP6V1E2 and ATP6V1H and ATP6V1A and ATP6V1B1 and ATP6V1D and ATP6V1F and ATP6V1C1) or (ATP6V1H and ATP6V1A and ATP6V1G3 and ATP6V1E2 and ATP6V1C2 and ATP6V1F and ATP6V1D and ATP6V1B1) or (ATP6V1B1 and ATP6V1D and ATP6V1F and ATP6V1G2 and ATP6V1C2 and ATP6V1H and ATP6V1E2 and ATP6V1A) or (ATP6V1H and ATP6V1A and ATP6V1G3 and ATP6V1B1 and ATP6V1C1 and ATP6V1D and ATP6V1F and ATP6V1E1) or (ATP6V1H and ATP6V1C2 and ATP6V1A and ATP6V1F and ATP6V1G3 and ATP6V1E1 and ATP6V1B1 and ATP6V1D) or (ATP6V1D and ATP6V1F and ATP6V1B2 and ATP6V1E2 and ATP6V1H and ATP6V1C2 and ATP6V1G3 and ATP6V1A) or (ATP6V1E1 and ATP6V1F and ATP6V1G3 and ATP6V1C1 and ATP6V1D and ATP6V1B1 and ATP6V1A and ATP6V1H) or (ATP6V1D and ATP6V1E1 and ATP6V1C1 and ATP6V1B2 and ATP6V1F and ATP6V1A and ATP6V1H and ATP6V1G2) or (ATP6V1A and ATP6V1E2 and ATP6V1H and ATP6V1G2 and ATP6V1C1 and ATP6V1F and ATP6V1D and ATP6V1B1) or (ATP6V1G3 and ATP6V1F and ATP6V1C1 and ATP6V1B1 and ATP6V1D and ATP6V1H and ATP6V1E2 and ATP6V1A) or (ATP6V1A and ATP6V1H and ATP6V1G1 and ATP6V1E1 and ATP6V1C1 and ATP6V1B2 and ATP6V1F and ATP6V1D) or (ATP6V1E2 and ATP6V1C2 and ATP6V1A and ATP6V1H and ATP6V1G3 and ATP6V1F and ATP6V1B1 and ATP6V1D) or (ATP6V1A and ATP6V1H and ATP6V1C2 and ATP6V1D and ATP6V1G2 and ATP6V1E1 and ATP6V1F and ATP6V1B2) or (ATP6V1A and ATP6V1G2 and ATP6V1E2 and ATP6V1C2 and ATP6V1H and ATP6V1D and ATP6V1B2 and ATP6V1F) or (ATP6V1A and ATP6V1H and ATP6V1G2 and ATP6V1E1 and ATP6V1F and ATP6V1D and ATP6V1C1 and ATP6V1B1) or (ATP6V1A and ATP6V1G3 and ATP6V1C2 and ATP6V1H and ATP6V1E1 and ATP6V1B2 and ATP6V1F and ATP6V1D) or (ATP6V1G2 and ATP6V1B2 and ATP6V1F and ATP6V1C1 and ATP6V1D and ATP6V1A and ATP6V1E2 and ATP6V1H) or (ATP6V1G1 and ATP6V1A and ATP6V1H and ATP6V1D and ATP6V1B1 and ATP6V1E1 and ATP6V1C1 and ATP6V1F) or (ATP6V1F and ATP6V1C1 and ATP6V1E1 and ATP6V1G2 and ATP6V1B1 and ATP6V1D and ATP6V1H and ATP6V1A) or (ATP6V1A and ATP6V1G3 and ATP6V1E2 and ATP6V1H and ATP6V1B2 and ATP6V1F and ATP6V1D and ATP6V1C1) or (ATP6V1B2 and ATP6V1F and ATP6V1C1 and ATP6V1D and ATP6V1E2 and ATP6V1H and ATP6V1A and ATP6V1G1) or (ATP6V1A and ATP6V1G2 and ATP6V1H and ATP6V1E1 and ATP6V1C1 and ATP6V1F and ATP6V1D and ATP6V1B1) or (ATP6V1G1 and ATP6V1A and ATP6V1H and ATP6V1C2 and ATP6V1E2 and ATP6V1D and ATP6V1F and ATP6V1B2) or (ATP6V1C1 and ATP6V1D and ATP6V1B1 and ATP6V1F and ATP6V1G3 and ATP6V1A and ATP6V1H and ATP6V1E2) or (ATP6V1B1 and ATP6V1D and ATP6V1F and ATP6V1E1 and ATP6V1C2 and ATP6V1G3 and ATP6V1H and ATP6V1A) or (ATP6V1G3 and ATP6V1A and ATP6V1H and ATP6V1E2 and ATP6V1C1 and ATP6V1D and ATP6V1B1 and ATP6V1F) or (ATP6V1D and ATP6V1C1 and ATP6V1G3 and ATP6V1B2 and ATP6V1F and ATP6V1E2 and ATP6V1H and ATP6V1A) or (ATP6V1G3 and ATP6V1B2 and ATP6V1F and ATP6V1D and ATP6V1C1 and ATP6V1A and ATP6V1H and ATP6V1E2) or (ATP6V1D and ATP6V1B1 and ATP6V1E1 and ATP6V1C1 and ATP6V1F and ATP6V1A and ATP6V1G3 and ATP6V1H) or (ATP6V1E1 and ATP6V1F and ATP6V1D and ATP6V1B1 and ATP6V1H and ATP6V1A and ATP6V1C2 and ATP6V1G2) or (ATP6V1H and ATP6V1A and ATP6V1D and ATP6V1F and ATP6V1B2 and ATP6V1C1 and ATP6V1G2 and ATP6V1E1) or (ATP6V1F and ATP6V1B2 and ATP6V1D and ATP6V1G3 and ATP6V1A and ATP6V1H and ATP6V1E2 and ATP6V1C2) or (ATP6V1A and ATP6V1H and ATP6V1E2 and ATP6V1G1 and ATP6V1F and ATP6V1B2 and ATP6V1D and ATP6V1C1) or (ATP6V1F and ATP6V1B2 and ATP6V1C1 and ATP6V1G2 and ATP6V1D and ATP6V1H and ATP6V1E2 and ATP6V1A) or (ATP6V1G1 and ATP6V1A and ATP6V1H and ATP6V1C2 and ATP6V1E2 and ATP6V1D and ATP6V1F and ATP6V1B2) or (ATP6V1F and ATP6V1B1 and ATP6V1D and ATP6V1C2 and ATP6V1E2 and ATP6V1H and ATP6V1A and ATP6V1G1) or (ATP6V1G2 and ATP6V1F and ATP6V1D and ATP6V1B1 and ATP6V1A and ATP6V1H and ATP6V1E2 and ATP6V1C2) or (ATP6V1G2 and ATP6V1E1 and ATP6V1B2 and ATP6V1F and ATP6V1D and ATP6V1A and ATP6V1C2 and ATP6V1H) or (ATP6V1B1 and ATP6V1D and ATP6V1F and ATP6V1G1 and ATP6V1E2 and ATP6V1C2 and ATP6V1A and ATP6V1H) or (ATP6V1H and ATP6V1E2 and ATP6V1G3 and ATP6V1A and ATP6V1B1 and ATP6V1D and ATP6V1F and ATP6V1C1) or (ATP6V1G1 and ATP6V1C2 and ATP6V1H and ATP6V1A and ATP6V1B1 and ATP6V1D and ATP6V1F and ATP6V1E1) or (ATP6V1A and ATP6V1C2 and ATP6V1E2 and ATP6V1G2 and ATP6V1H and ATP6V1D and ATP6V1B1 and ATP6V1F) or (ATP6V1F and ATP6V1C1 and ATP6V1B1 and ATP6V1D and ATP6V1E2 and ATP6V1A and ATP6V1H and ATP6V1G1) or (ATP6V1H and ATP6V1A and ATP6V1B2 and ATP6V1G3 and ATP6V1F and ATP6V1E1 and ATP6V1C1 and ATP6V1D) or (ATP6V1B2 and ATP6V1F and ATP6V1D and ATP6V1C2 and ATP6V1G2 and ATP6V1E2 and ATP6V1A and ATP6V1H) or (ATP6V1D and ATP6V1B1 and ATP6V1C1 and ATP6V1F and ATP6V1H and ATP6V1A and ATP6V1E2 and ATP6V1G2) or (ATP6V1F and ATP6V1D and ATP6V1B1 and ATP6V1A and ATP6V1C2 and ATP6V1H and ATP6V1E2 and ATP6V1G1) or (ATP6V1A and ATP6V1G2 and ATP6V1E2 and ATP6V1H and ATP6V1D and ATP6V1B1 and ATP6V1C1 and ATP6V1F) or (ATP6V1D and ATP6V1C1 and ATP6V1G3 and ATP6V1B2 and ATP6V1F and ATP6V1E2 and ATP6V1A and ATP6V1H) or (ATP6V1A and ATP6V1H and ATP6V1G2 and ATP6V1E2 and ATP6V1C1 and ATP6V1F and ATP6V1B2 and ATP6V1D) or (ATP6V1E1 and ATP6V1F and ATP6V1B2 and ATP6V1D and ATP6V1C1 and ATP6V1G3 and ATP6V1A and ATP6V1H) or (ATP6V1H and ATP6V1G3 and ATP6V1A and ATP6V1D and ATP6V1C1 and ATP6V1F and ATP6V1B2 and ATP6V1E1) or (ATP6V1B1 and ATP6V1C1 and ATP6V1D and ATP6V1F and ATP6V1G3 and ATP6V1E1 and ATP6V1H and ATP6V1A) or (ATP6V1E2 and ATP6V1C2 and ATP6V1H and ATP6V1A and ATP6V1D and ATP6V1B2 and ATP6V1F and ATP6V1G2) or (ATP6V1D and ATP6V1C1 and ATP6V1F and ATP6V1B2 and ATP6V1A and ATP6V1H and ATP6V1G2 and ATP6V1E2) or (ATP6V1D and ATP6V1C1 and ATP6V1B1 and ATP6V1F and ATP6V1G1 and ATP6V1A and ATP6V1H and ATP6V1E2) or (ATP6V1A and ATP6V1H and ATP6V1G2 and ATP6V1C1 and ATP6V1E1 and ATP6V1F and ATP6V1D and ATP6V1B1) or (ATP6V1C1 and ATP6V1D and ATP6V1B2 and ATP6V1G3 and ATP6V1F and ATP6V1E1 and ATP6V1A and ATP6V1H) or (ATP6V1E2 and ATP6V1H and ATP6V1A and ATP6V1C1 and ATP6V1D and ATP6V1B2 and ATP6V1F and ATP6V1G2) or (ATP6V1D and ATP6V1C1 and ATP6V1B2 and ATP6V1F and ATP6V1G1 and ATP6V1A and ATP6V1E2 and ATP6V1H) or (ATP6V1G3 and ATP6V1A and ATP6V1H and ATP6V1C2 and ATP6V1D and ATP6V1E1 and ATP6V1F and ATP6V1B2) or (ATP6V1B1 and ATP6V1D and ATP6V1F and ATP6V1C1 and ATP6V1G2 and ATP6V1H and ATP6V1E2 and ATP6V1A) or (ATP6V1H and ATP6V1A and ATP6V1B1 and ATP6V1D and ATP6V1G3 and ATP6V1F and ATP6V1E1 and ATP6V1C1) or (ATP6V1D and ATP6V1B1 and ATP6V1F and ATP6V1A and ATP6V1H and ATP6V1E2 and ATP6V1C2 and ATP6V1G2) or (ATP6V1F and ATP6V1B2 and ATP6V1D and ATP6V1A and ATP6V1G2 and ATP6V1H and ATP6V1E2 and ATP6V1C2) or (ATP6V1H and ATP6V1A and ATP6V1B1 and ATP6V1C1 and ATP6V1D and ATP6V1F and ATP6V1E1 and ATP6V1G2) or (ATP6V1G3 and ATP6V1F and ATP6V1D and ATP6V1B1 and ATP6V1A and ATP6V1C2 and ATP6V1E2 and ATP6V1H) or (ATP6V1H and ATP6V1A and ATP6V1G2 and ATP6V1E2 and ATP6V1D and ATP6V1C1 and ATP6V1B1 and ATP6V1F) or (ATP6V1H and ATP6V1A and ATP6V1G1 and ATP6V1F and ATP6V1E1 and ATP6V1B1 and ATP6V1D and ATP6V1C1) or (ATP6V1E2 and ATP6V1H and ATP6V1A and ATP6V1B1 and ATP6V1D and ATP6V1C1 and ATP6V1F and ATP6V1G2) or (ATP6V1A and ATP6V1H and ATP6V1C2 and ATP6V1D and ATP6V1B1 and ATP6V1E1 and ATP6V1F and ATP6V1G3) or (ATP6V1D and ATP6V1B1 and ATP6V1C1 and ATP6V1E1 and ATP6V1F and ATP6V1G3 and ATP6V1A and ATP6V1H) or (ATP6V1E2 and ATP6V1H and ATP6V1G3 and ATP6V1A and ATP6V1B1 and ATP6V1D and ATP6V1F and ATP6V1C1) or (ATP6V1B2 and ATP6V1F and ATP6V1D and ATP6V1A and ATP6V1C2 and ATP6V1H and ATP6V1E2 and ATP6V1G1) or (ATP6V1A and ATP6V1H and ATP6V1G2 and ATP6V1E1 and ATP6V1F and ATP6V1D and ATP6V1C1 and ATP6V1B1) or (ATP6V1B1 and ATP6V1D and ATP6V1C1 and ATP6V1F and ATP6V1G2 and ATP6V1E1 and ATP6V1H and ATP6V1A) or (ATP6V1H and ATP6V1A and ATP6V1D and ATP6V1F and ATP6V1B2 and ATP6V1C1 and ATP6V1E1 and ATP6V1G2) or (ATP6V1F and ATP6V1B2 and ATP6V1E1 and ATP6V1C1 and ATP6V1D and ATP6V1G3 and ATP6V1A and ATP6V1H))

4. galactose efflux from lysosome
   D-Galactose [compartment l] => alpha-D-galactopyranose [CCO-CYTOSOL]
   Rhea 34918, 34917; MetaNetX MNXR100025

5. glucuronate transport into lysososme
   H+ [CCO-CYTOSOL] + D-glucopyranuronate [CCO-CYTOSOL] <=> D-Glucuronate [compartment l] + H+ [compartment l]
   Genes: SLC17A5
   Rhea 28956, 28958; MetaNetX MNXR100234

6. H2O transport, lysosomal
   H2O [CCO-CYTOSOL] <=> H2O [compartment l]
   Rhea 29668, 29669; MetaNetX MNXR98641

7. hyaluronan transport, extracellular to lysosome, EC 3.2.1.35
   hyaluronan [CCO-EXTRACELLULAR] => hyaluronan [compartment l]
   MetaNetX MNXR100564

8. mannose efflux from lysosome
   D-Mannose [compartment l] => D-mannopyranose [CCO-CYTOSOL]
   MetaNetX MNXR101402

9. n2m2nmasn transport, extracellular to lysosome
   N-Acetyl-beta-D-glucosaminyl-1,2-alpha-D-mannosyl-1,3-(N-acetyl-beta-D-glucosaminyl-1,2-alpha-D-mannosyl-1,6)-(N-acetyl-beta-D-glucosaminyl-1,4)-beta-D-mannosyl-1,4-N-acetyl-beta-D-glucosaminyl-R [CCO-EXTRACELLULAR] => N-Acetyl-beta-D-glucosaminyl-1,2-alpha-D-mannosyl-1,3-(N-acetyl-beta-D-glucosaminyl-1,2-alpha-D-mannosyl-1,6)-(N-acetyl-beta-D-glucosaminyl-1,4)-beta-D-mannosyl-1,4-N-acetyl-beta-D-glucosaminyl-R [compartment l]
   MetaNetX MNXR101795

10. s2l2n2m2masn transport, extracellular to lysosome
   de-Fuc form of PA6 [CCO-EXTRACELLULAR] => de-Fuc form of PA6 [compartment l]
   MetaNetX MNXR104154

Genes: SLC17A5, ATP6V0C, ATP6V0B, ATP6V0D1, ATP6V0A1, ATP6V0E1, ATP6V0A2, TCIRG1, ATP6V0D2, ATP6V0A4, ATP6V1H, ATP6V1E2, ATP6V1A, ATP6V1F, ATP6V1B2, ATP6V1G3, ATP6V1C1, ATP6V1D, ATP6V1E1, ATP6V1G2, ATP6V1B1, ATP6V1G1, ATP6V1C2

Subsystem: Transport, Lysosomal